One subsystem of blankName (saracardoso/Metabolic_Models), a genome-scale metabolic model of Homo sapiens: 169 reactions and 205 genes (part 1 of 2).

1. MAR01084, EC 2.3.2.2
   H+ + leukotriene C4 => 5-L-gamma-glutamyl + LTD4  (extracellular)
   Genes: GGT5 or GGT1 or GGTLC2 or GGT7 or GGT2P or GGTLC1 or GGT6
   Evidence: PMID 6122208
   MetaNetX MNXR113275 Closed in the default model.

2. MAR01085, EC 3.4.13.19
   H2O + LTD4 => glycine + leukotriene E4  (extracellular)
   Genes: DPEP1 or DPEP3 or DPEP2
   Evidence: PMID 3563417, 6293969
   KEGG R05055; MetaNetX MNXR109294

3. MAR01088, EC 2.3.1.-
   CoA + H+ + N-acetyl-LTE4 <=> acetyl-CoA + leukotriene E4  (cytosol)
   Genes: ZDHHC6 or HHAT or LPCAT2 or NAT14 or SH3GLB1 or ZDHHC8 or PNPLA3 or NAA10 or PORCN or ZDHHC15 or PLA2G15 or ZDHHC2 or YKT6 or NAT9 or NAA40 or LPCAT3 or NAA50 or NAA60 or LPGAT1 or MBOAT7 or PLAAT2 or NAT10 or ZDHHC4 or ESCO1 or MBOAT2 or NAT8 or LIPT1 or LPCAT1 or ZDHHC7 or ZDHHC5 or ZDHHC1 or ZDHHC12 or ZDHHC3 or ZDHHC19 or NAT16 or ZDHHC16 or ESCO2 or MBOAT1 or LCLAT1 or NAA20 or ZDHHC24 or ZDHHC14 or ZDHHC21 or LPCAT4 or ZDHHC13 or ZDHHC22 or MBOAT4 or ZDHHC20 or DGAT2L6 or ZDHHC23 or SATL1 or ZDHHC17 or ZDHHC9 or ZDHHC11 or GLYATL3 or ZDHHC18 or ZDHHC11B or NAA80
   Evidence: PMID 9870464, 9755286, 10833489, 9526099
   MetaNetX MNXR103657

4. MAR01087
   H+ + leukotriene E4 => 11-trans-LTE4  (cytosol)

5. MAR01091, EC 2.3.1.-
   CoA + H+ + N-acetyl-LTE4 <=> acetyl-CoA + leukotriene E4  (nucleus)
   Genes: ZDHHC6 or HHAT or LPCAT2 or NAT14 or SH3GLB1 or ZDHHC8 or PNPLA3 or NAA10 or PORCN or ZDHHC15 or PLA2G15 or ZDHHC2 or YKT6 or NAT9 or NAA40 or LPCAT3 or NAA50 or NAA60 or LPGAT1 or MBOAT7 or PLAAT2 or NAT10 or ZDHHC4 or ESCO1 or MBOAT2 or NAT8 or LIPT1 or LPCAT1 or ZDHHC7 or ZDHHC5 or ZDHHC1 or ZDHHC12 or ZDHHC3 or ZDHHC19 or NAT16 or ZDHHC16 or ESCO2 or MBOAT1 or LCLAT1 or NAA20 or ZDHHC24 or ZDHHC14 or ZDHHC21 or LPCAT4 or ZDHHC13 or ZDHHC22 or MBOAT4 or ZDHHC20 or DGAT2L6 or ZDHHC23 or SATL1 or ZDHHC17 or ZDHHC9 or ZDHHC11 or GLYATL3 or ZDHHC18 or ZDHHC11B or NAA80
   Evidence: PMID 9870464, 9755286, 10833489, 9526099
   MetaNetX MNXR103657

6. MAR01093, EC 1.13.11.31, 1.13.11.34
   5,6-epoxytetraene + H2O + NADP+ => H+ + leukotriene A4 + NADPH + O2  (cytosol)
   Genes: ALOX5 or ALOX12
   Evidence: PMID 10224163, 9870464, 11323741
   MetaNetX MNXR103781 Closed in the default model.

7. MAR01080, EC 3.3.2.6, 3.4.11.6
   H2O + leukotriene A4 => leukotriene B4  (cytosol)
   Genes: LTA4H or RNPEP
   Evidence: PMID 6490615, 2995393
   Rhea 22325, 22324; KEGG R03057; MetaNetX MNXR107919

8. MAR01100, EC 1.1.1.184
   leukotriene B4 + NAD+ => 12-keto-LTB4 + H+ + NADH  (cytosol)
   Genes: DHRS4 or CBR1 or CBR3
   Evidence: PMID 9862787, 11368003, 9799565
   KEGG R03863; MetaNetX MNXR103764, MNXR108484

9. MAR01107, EC 1.14.13.30
   12-keto-LTB4 + H+ + NADPH + O2 => 12-oxo-20-hydroxy-LTB4 + H2O + NADP+  (cytosol)
   Genes: CYP4F11 or CYP4F22 or CYP4F2 or CYP4F8 or CYP4F3
   Evidence: PMID 9799565, 9862787, 11368003
   MetaNetX MNXR103772

10. MAR01109, EC 1.14.13.30
   12-oxo-20-hydroxy-LTB4 + H+ + NADPH + O2 => 12-oxo-20-dihydroxy-LTB4 + H2O + NADP+  (cytosol)
   Genes: CYP4F11 or CYP4F22 or CYP4F2 or CYP4F8 or CYP4F3
   Evidence: PMID 9799565, 9862787, 11368003
   MetaNetX MNXR103773

11. MAR01111, EC 1.14.13.30
   12-oxo-20-dihydroxy-LTB4 + H+ + NADPH + O2 => 12-oxo-20-trihydroxy-LTB4 + H2O + NADP+  (cytosol)
   Genes: CYP4F11 or CYP4F22 or CYP4F2 or CYP4F8 or CYP4F3
   Evidence: PMID 9799565, 9862787, 11368003
   MetaNetX MNXR103774

12. MAR01114
   12-oxo-20-carboxy-LTB4 + H+ + H2O <=> 12-oxo-20-trihydroxy-LTB4  (cytosol)
   Evidence: PMID 9799565, 9862787, 11368003
   MetaNetX MNXR103776

13. MAR01113
   12,20-dioxo-LTB4 + H2O <=> 12-oxo-20-dihydroxy-LTB4  (cytosol)
   Evidence: PMID 9799565, 9862787, 11368003
   MetaNetX MNXR103775

14. MAR01119, EC 2.5.1.18
   12-keto-LTB4 + GSH <=> 12-oxo-c-LTB3  (cytosol)
   Genes: MGST1 or GSTO2 or GSTP1 or MGST2 or GSTT2 or GSTZ1 or GSTT2B or GSTM1 or GSTM5 or GSTM3 or MGST3 or PTGES or GSTO1 or HPGDS or GSTM4 or GSTA4 or GSTA3 or GSTA5 or GSTK1 or GSTM2 or GSTA1 or GSTA2
   Evidence: PMID 8244977
   MetaNetX MNXR103551

15. MAR01123, EC 1.1.1.184
   10,11-dihydro-12R-hydroxy-LTC4 + NADP+ <=> 12-oxo-c-LTB3 + H+ + NADPH  (cytosol)
   Genes: DHRS4 or CBR1 or CBR3
   Evidence: PMID 8244977
   MetaNetX MNXR103552

16. MAR01228, EC 1.3.1.-
   12-keto-LTB4 + H+ + NADH => 10,11-dihydro-12-oxo-LTB4 + NAD+  (cytosol)
   Genes: PTGR1 or HSD17B12 or TECRL
   Evidence: PMID 9862787, 8244977
   MetaNetX MNXR103897 Closed in the default model.

17. MAR01231, EC 1.1.1.184
   10,11-dihydro-12-oxo-LTB4 + H+ + NADPH => 10,11-dihydro-LTB4 + NADP+  (cytosol)
   Genes: DHRS4 or CBR1 or CBR3
   Evidence: PMID 9862787, 8244977
   MetaNetX MNXR103900

18. MAR01234, EC 1.14.13.30
   10,11-dihydro-LTB4 + H+ + NADPH + O2 => 20-OH-10,11-dihydro-LTB4 + H2O + NADP+  (cytosol)
   Genes: CYP4F11 or CYP4F22 or CYP4F2 or CYP4F8 or CYP4F3
   Evidence: PMID 9862787, 8244977
   MetaNetX MNXR103902

19. MAR01236, EC 1.14.13.30
   20-OH-10,11-dihydro-LTB4 + H+ + NADPH + O2 => 10,11-dihydro-20-dihydroxy-LTB4 + H2O + NADP+  (cytosol)
   Genes: CYP4F11 or CYP4F22 or CYP4F2 or CYP4F8 or CYP4F3
   Evidence: PMID 9862787, 8244977
   MetaNetX MNXR103904

20. MAR01238, EC 1.14.13.30
   10,11-dihydro-20-dihydroxy-LTB4 + H+ + NADPH + O2 => 10,11-dihydro-20-trihydroxy-LTB4 + H2O + NADP+  (cytosol)
   Genes: CYP4F11 or CYP4F22 or CYP4F2 or CYP4F8 or CYP4F3
   Evidence: PMID 9862787, 8244977
   MetaNetX MNXR103903

21. MAR01241
   10,11-dihydro-20-trihydroxy-LTB4 <=> 20-COOH-10,11-dihydro-LTB4 + H+ + H2O  (cytosol)
   MetaNetX MNXR103905

22. MAR01244, EC 1.1.1.184
   20-COOH-10,11-dihydro-LTB4 + NADP+ => 20-COOH-LTB4 + H+ + NADPH  (cytosol)
   Genes: DHRS4 or CBR1 or CBR3
   Evidence: PMID 9862787, 8847485
   MetaNetX MNXR103987

23. MAR01132, EC 1.2.1.3
   20-COOH-LTB4 + 2 H+ + NADH <=> 20-oxo-LTB4 + H2O + NAD+  (cytosol)
   Genes: ALDH3A2 or ALDH2 or ALDH1B1 or ALDH9A1 or ALDH7A1
   Evidence: PMID 9799565, 9862787, 11368003
   MetaNetX MNXR103766

24. MAR01129, EC 1.1.1.1
   20-OH-LTB4 + NAD+ <=> 20-oxo-LTB4 + H+ + NADH  (cytosol)
   Genes: ADHFE1 or ADH6 or ADH1A or ADH7 or ADH1B or ADH5 or ADH4 or ADH1C
   Evidence: PMID 9862787, 11368003, 9799565
   MetaNetX MNXR103765

25. MAR01248, EC 6.2.1.3
   20-COOH-LTB4 + ATP + CoA => 20-CoA-20-oxo-LTB4 + AMP + PPi  (cytosol)
   Genes: ACSL4 or ACSBG1 or ACSL3 or ACSBG2 or SLC27A2 or ACSL1 or ACSL6 or ACSL5 or MEIKIN
   Evidence: PMID 9784915
   MetaNetX MNXR103965 Closed in the default model.

26. MAR01263, EC 6.2.1.3
   10,11-dihydro-LTB4-CoA + AMP + PPi <=> 10,11-dihydro-LTB4 + ATP + CoA  (cytosol)
   Genes: ACSL4 or ACSBG1 or ACSL3 or ACSBG2 or SLC27A2 or ACSL1 or ACSL6 or ACSL5 or MEIKIN
   Evidence: PMID 9784915
   MetaNetX MNXR103910

27. MAR01280, EC 1.1.1.184
   10,11-dihydro-12-epi-LTB4 + NADP+ <=> 10,11-dihydro-12-oxo-LTB4 + H+ + NADPH  (cytosol)
   Genes: DHRS4 or CBR1 or CBR3

28. MAR01126, EC 1.14.13.30
   H+ + leukotriene B4 + NADPH + O2 => 20-OH-LTB4 + H2O + NADP+  (cytosol)
   Genes: CYP4F11 or CYP4F22 or CYP4F2 or CYP4F8 or CYP4F3
   KEGG R03866; MetaNetX MNXR108486 Closed in the default model.

29. MAR01137, EC 1.14.13.30
   20-OH-LTB4 + H+ + NADPH + O2 => 20-dihydroxy-LTB4 + H2O + NADP+  (cytosol)
   Genes: CYP4F11 or CYP4F22 or CYP4F2 or CYP4F8 or CYP4F3
   Evidence: PMID 9799565, 9862787, 11368003
   KEGG R03866; MetaNetX MNXR103768

30. MAR01139, EC 1.14.13.30
   20-dihydroxy-LTB4 + H+ + NADPH + O2 => 20-trihydroxy-LTB4 + H2O + NADP+  (cytosol)
   Genes: CYP4F11 or CYP4F22 or CYP4F2 or CYP4F8 or CYP4F3
   Evidence: PMID 9799565, 9862787, 11368003
   MetaNetX MNXR103769

31. MAR01081, EC 4.4.1.20
   GSH + leukotriene A4 => leukotriene C4  (cytosol)
   Genes: LTC4S
   Evidence: PMID 8052639, 7937884
   Rhea 17619, 17617; KEGG R03059; MetaNetX MNXR101248

32. MAR04796, EC 2.3.2.2
   H2O + leukotriene C4 => glutamate + LTD4  (cytosol)
   Genes: GGT5 or GGT1 or GGTLC2 or GGT7 or GGT2P or GGT6 or GGTLC3
   Evidence: PMID 1968061
   KEGG R09875; MetaNetX MNXR100134, MNXR108487 Closed in the default model.

33. MAR01092
   H2O + leukotriene A4 => 12-epi-LTB4  (cytosol)

34. MAR01096, EC 1.13.11.31, 1.13.11.34
   H+ + leukotriene A4 + NADPH + O2 => 5,6-epoxytetraene + H2O + NADP+  (nucleus)
   Genes: ALOX5 or ALOX12
   Evidence: PMID 10224163, 9870464, 11323741
   MetaNetX MNXR103781 Closed in the default model.

35. MAR01098, EC 1.1.1.-
   13,14-dihydro-15-oxo-lipoxin A4 + NADP+ <=> 15-oxo-lipoxin A4 + H+ + NADPH  (cytosol)
   Genes: HSD17B14 or HSD3B7 or DHRS2 or HTATIP2 or RDH10 or MDH1B or RDH12 or CBR4 or CTBP1 or RDH13 or BDH2 or HSD11B1L or SDR9C7 or SDR16C5 or HSD11B2 or SDR42E2 or SDR42E1 or WWOX or AKR1C1 or ADH5 or AKR1B10 or HSD17B11 or AKR1C4 or HSD17B8 or AKR1B15 or RDH14
   Evidence: PMID 10837478
   MetaNetX MNXR103587

36. MAR01097, EC 1.1.1.141
   15-oxo-lipoxin A4 + H+ + NADH <=> lipoxin A4 + NAD+  (cytosol)
   Genes: HPGD

37. MAR01099, EC 1.1.1.141
   13,14-dihydro-15-oxo-lipoxin A4 + H+ + NADPH <=> 13,14-dihydro-lipoxin A4 + NADP+  (cytosol)
   Genes: HPGD

38. MAR01101, EC 1.1.1.184
   leukotriene B4 + NAD+ => 12-keto-LTB4 + H+ + NADH  (mitochondria)
   Genes: DHRS4 or CBR1 or CBR3
   Evidence: PMID 9862787, 11368003, 9799565
   KEGG R03863; MetaNetX MNXR103764, MNXR108484

39. MAR01120, EC 2.5.1.18
   12-keto-LTB4 + GSH <=> 12-oxo-c-LTB3  (mitochondria)
   Genes: MGST1 or GSTO2 or GSTP1 or MGST2 or GSTT2 or GSTZ1 or GSTT2B or GSTM1 or GSTM5 or GSTM3 or MGST3 or PTGES or GSTO1 or HPGDS or GSTM4 or GSTA4 or GSTA3 or GSTA5 or GSTK1 or GSTM2 or GSTA1 or GSTA2
   Evidence: PMID 8244977
   MetaNetX MNXR103551

40. MAR01124, EC 1.1.1.184
   10,11-dihydro-12R-hydroxy-LTC4 + NADP+ <=> 12-oxo-c-LTB3 + H+ + NADPH  (mitochondria)
   Genes: DHRS4 or CBR1 or CBR3
   Evidence: PMID 8244977
   MetaNetX MNXR103552

41. MAR01229, EC 1.3.1.-
   12-keto-LTB4 + H+ + NADH => 10,11-dihydro-12-oxo-LTB4 + NAD+  (mitochondria)
   Genes: PTGR1 or HSD17B12 or TECRL
   Evidence: PMID 9862787, 8244977
   MetaNetX MNXR103898

42. MAR01232, EC 1.1.1.184
   10,11-dihydro-12-oxo-LTB4 + H+ + NADPH => 10,11-dihydro-LTB4 + NADP+  (mitochondria)
   Genes: DHRS4 or CBR1 or CBR3
   Evidence: PMID 9862787, 8244977
   MetaNetX MNXR103901

43. MAR01264, EC 6.2.1.3
   10,11-dihydro-LTB4-CoA + AMP + PPi <=> 10,11-dihydro-LTB4 + ATP + CoA  (mitochondria)
   Genes: ACSL4 or ACSBG1 or ACSL3 or ACSBG2 or SLC27A2 or ACSL1 or ACSL6 or ACSL5 or MEIKIN
   Evidence: PMID 9784915
   MetaNetX MNXR103911

44. MAR01281, EC 1.1.1.184
   10,11-dihydro-12-epi-LTB4 + NADP+ <=> 10,11-dihydro-12-oxo-LTB4 + H+ + NADPH  (mitochondria)
   Genes: DHRS4 or CBR1 or CBR3

45. MAR01102, EC 1.1.1.184
   leukotriene B4 + NADP+ => 12-keto-LTB4 + H+ + NADPH  (mitochondria)
   Genes: DHRS4 or CBR1 or CBR3
   Evidence: PMID 7929234, 1326548
   KEGG R03864; MetaNetX MNXR103916, MNXR108485

46. MAR01103, EC 1.1.1.184
   leukotriene B4 + NAD+ => 12-keto-LTB4 + H+ + NADH  (endoplasmic reticulum)
   Genes: DHRS4 or CBR1 or CBR3
   Evidence: PMID 9862787, 11368003, 9799565
   KEGG R03863; MetaNetX MNXR103764, MNXR108484

47. MAR01108, EC 1.14.13.30
   12-keto-LTB4 + H+ + NADPH + O2 => 12-oxo-20-hydroxy-LTB4 + H2O + NADP+  (endoplasmic reticulum)
   Genes: CYP4F11 or CYP4F22 or CYP4F2 or CYP4F8 or CYP4F3
   Evidence: PMID 9799565, 9862787, 11368003
   MetaNetX MNXR103772

48. MAR01110, EC 1.14.13.30
   12-oxo-20-hydroxy-LTB4 + H+ + NADPH + O2 => 12-oxo-20-dihydroxy-LTB4 + H2O + NADP+  (endoplasmic reticulum)
   Genes: CYP4F11 or CYP4F22 or CYP4F2 or CYP4F8 or CYP4F3
   Evidence: PMID 9799565, 9862787, 11368003
   MetaNetX MNXR103773

49. MAR01112, EC 1.14.13.30
   12-oxo-20-dihydroxy-LTB4 + H+ + NADPH + O2 => 12-oxo-20-trihydroxy-LTB4 + H2O + NADP+  (endoplasmic reticulum)
   Genes: CYP4F11 or CYP4F22 or CYP4F2 or CYP4F8 or CYP4F3
   Evidence: PMID 9799565, 9862787, 11368003
   MetaNetX MNXR103774

50. MAR01115
   12-oxo-20-carboxy-LTB4 + H+ + H2O <=> 12-oxo-20-trihydroxy-LTB4  (endoplasmic reticulum)
   Evidence: PMID 9799565, 9862787, 11368003

51. MAR01121, EC 2.5.1.18
   12-keto-LTB4 + GSH <=> 12-oxo-c-LTB3  (endoplasmic reticulum)
   Genes: MGST1 or GSTO2 or GSTP1 or MGST2 or GSTT2 or GSTZ1 or GSTT2B or GSTM1 or GSTM5 or GSTM3 or MGST3 or PTGES or GSTO1 or HPGDS or GSTM4 or GSTA4 or GSTA3 or GSTA5 or GSTK1 or GSTM2 or GSTA1 or GSTA2
   Evidence: PMID 8244977
   MetaNetX MNXR103551

52. MAR01105, EC 1.1.1.184
   leukotriene B4 + NADP+ => 12-keto-LTB4 + H+ + NADPH  (peroxisome)
   Genes: DHRS4 or CBR1 or CBR3
   Evidence: PMID 7929234, 1326548
   KEGG R03864; MetaNetX MNXR103916, MNXR108485

53. MAR01122, EC 2.5.1.18
   12-keto-LTB4 + GSH <=> 12-oxo-c-LTB3  (peroxisome)
   Genes: MGST1 or GSTO2 or GSTP1 or MGST2 or GSTT2 or GSTZ1 or GSTT2B or GSTM1 or GSTM5 or GSTM3 or MGST3 or PTGES or GSTO1 or HPGDS or GSTM4 or GSTA4 or GSTA3 or GSTA5 or GSTK1 or GSTM2 or GSTA1 or GSTA2
   Evidence: PMID 8244977
   MetaNetX MNXR103551

54. MAR01125, EC 1.1.1.184
   10,11-dihydro-12R-hydroxy-LTC4 + NADP+ <=> 12-oxo-c-LTB3 + H+ + NADPH  (peroxisome)
   Genes: DHRS4 or CBR1 or CBR3
   Evidence: PMID 8244977
   MetaNetX MNXR103552

55. MAR01230, EC 1.3.1.-
   12-keto-LTB4 + H+ + NADH => 10,11-dihydro-12-oxo-LTB4 + NAD+  (peroxisome)
   Genes: PTGR1 or HSD17B12 or TECRL
   Evidence: PMID 9862787, 8244977
   MetaNetX MNXR103898

56. MAR01233, EC 1.1.1.184
   10,11-dihydro-12-oxo-LTB4 + H+ + NADPH => 10,11-dihydro-LTB4 + NADP+  (peroxisome)
   Genes: DHRS4 or CBR1 or CBR3
   Evidence: PMID 9862787, 8244977
   MetaNetX MNXR103901

57. MAR01266, EC 6.2.1.3
   10,11-dihydro-LTB4-CoA + AMP + PPi <=> 10,11-dihydro-LTB4 + ATP + CoA  (peroxisome)
   Genes: ACSL4 or ACSBG1 or ACSL3 or ACSBG2 or SLC27A2 or ACSL1 or ACSL6 or ACSL5 or MEIKIN
   Evidence: PMID 9784915
   MetaNetX MNXR103911

58. MAR01282, EC 1.1.1.184
   10,11-dihydro-12-epi-LTB4 + NADP+ <=> 10,11-dihydro-12-oxo-LTB4 + H+ + NADPH  (peroxisome)
   Genes: DHRS4 or CBR1 or CBR3

59. MAR01106, EC 1.1.1.184
   leukotriene B4 + NAD+ => 12-keto-LTB4 + H+ + NADH  (peroxisome)
   Genes: DHRS4 or CBR1 or CBR3
   Evidence: PMID 9862787, 11368003, 9799565
   KEGG R03863; MetaNetX MNXR103764, MNXR108484

60. MAR01116, EC 1.1.1.184
   12-oxo-10,11-dihydro-20-COOH-LTB4 + NADP+ <=> 12-oxo-20-carboxy-LTB4 + H+ + NADPH  (cytosol)
   Genes: DHRS4 or CBR1 or CBR3
   Evidence: PMID 8244977, 9862787
   MetaNetX MNXR103986

61. MAR01117, EC 1.1.1.184
   12-oxo-10,11-dihydro-20-COOH-LTB4 + NADP+ <=> 12-oxo-20-carboxy-LTB4 + H+ + NADPH  (endoplasmic reticulum)
   Genes: DHRS4 or CBR1 or CBR3
   Evidence: PMID 8244977, 9862787
   MetaNetX MNXR103986

62. MAR01127, EC 1.14.13.30
   H+ + leukotriene B4 + NADPH + O2 => 20-OH-LTB4 + H2O + NADP+  (mitochondria)
   Genes: CYP4F11 or CYP4F22 or CYP4F2 or CYP4F8 or CYP4F3
   KEGG R03866; MetaNetX MNXR108486

63. MAR01130, EC 1.1.1.1
   20-OH-LTB4 + NAD+ <=> 20-oxo-LTB4 + H+ + NADH  (mitochondria)
   Genes: ADHFE1 or ADH6 or ADH1A or ADH7 or ADH1B or ADH5 or ADH4 or ADH1C
   Evidence: PMID 9862787, 11368003, 9799565
   MetaNetX MNXR103765

64. MAR01133, EC 1.2.1.3
   20-COOH-LTB4 + 2 H+ + NADH <=> 20-oxo-LTB4 + H2O + NAD+  (mitochondria)
   Genes: ALDH3A2 or ALDH2 or ALDH1B1 or ALDH9A1 or ALDH7A1
   Evidence: PMID 9799565, 9862787, 11368003
   MetaNetX MNXR103766

65. MAR01128, EC 1.14.13.30
   H+ + leukotriene B4 + NADPH + O2 => 20-OH-LTB4 + H2O + NADP+  (endoplasmic reticulum)
   Genes: CYP4F11 or CYP4F22 or CYP4F2 or CYP4F8 or CYP4F3
   KEGG R03866; MetaNetX MNXR108486 Closed in the default model.

66. MAR01131, EC 1.1.1.1
   20-OH-LTB4 + NAD+ <=> 20-oxo-LTB4 + H+ + NADH  (endoplasmic reticulum)
   Genes: ADHFE1 or ADH6 or ADH1A or ADH7 or ADH1B or ADH5 or ADH4 or ADH1C
   Evidence: PMID 9862787, 11368003, 9799565
   MetaNetX MNXR103765

67. MAR01134, EC 1.2.1.3
   20-COOH-LTB4 + 2 H+ + NADH <=> 20-oxo-LTB4 + H2O + NAD+  (endoplasmic reticulum)
   Genes: ALDH3A2 or ALDH2 or ALDH1B1 or ALDH9A1 or ALDH7A1
   Evidence: PMID 9799565, 9862787, 11368003
   MetaNetX MNXR103766

68. MAR01138, EC 1.14.13.30
   20-OH-LTB4 + H+ + NADPH + O2 => 20-dihydroxy-LTB4 + H2O + NADP+  (endoplasmic reticulum)
   Genes: CYP4F11 or CYP4F22 or CYP4F2 or CYP4F8 or CYP4F3
   Evidence: PMID 9799565, 9862787, 11368003
   KEGG R03866; MetaNetX MNXR103768 Closed in the default model.

69. MAR01136
   20-dihydroxy-LTB4 => 20-oxo-LTB4 + H2O  (endoplasmic reticulum)
   Evidence: PMID 9799565, 9862787, 11368003
   MetaNetX MNXR103771 Closed in the default model.

70. MAR01140, EC 1.14.13.30
   20-dihydroxy-LTB4 + H+ + NADPH + O2 => 20-trihydroxy-LTB4 + H2O + NADP+  (endoplasmic reticulum)
   Genes: CYP4F11 or CYP4F22 or CYP4F2 or CYP4F8 or CYP4F3
   Evidence: PMID 9799565, 9862787, 11368003
   MetaNetX MNXR103769 Closed in the default model.

71. MAR01142
   20-COOH-LTB4 + H+ + H2O => 20-trihydroxy-LTB4  (endoplasmic reticulum)
   Evidence: PMID 9799565, 9862787, 11368003
   MetaNetX MNXR103770 Closed in the default model.

72. MAR01146, EC 1.1.1.184
   5-oxo-6-trans-LTB4 + H+ + NADPH <=> 6-trans-LTB4 + NADP+  (cytosol)
   Genes: DHRS4 or CBR1 or CBR3
   Evidence: PMID 9694844
   MetaNetX MNXR103868

73. MAR01147, EC 1.1.1.184
   5-oxo-6-trans-LTB4 + H+ + NADPH <=> 6-trans-LTB4 + NADP+  (mitochondria)
   Genes: DHRS4 or CBR1 or CBR3
   Evidence: PMID 9694844
   MetaNetX MNXR103869

74. MAR01148, EC 1.1.1.184
   5-oxo-6-trans-LTB4 + H+ + NADPH <=> 6-trans-LTB4 + NADP+  (peroxisome)
   Genes: DHRS4 or CBR1 or CBR3
   Evidence: PMID 9694844
   MetaNetX MNXR103869

75. MAR01149
   5-oxo-6-trans-LTB4 + H+ + NADPH <=> 6,7-dihydro-5-oxo-LTB4 + NADP+  (cytosol)
   Genes: CYP3A43 or CYP2D6 or CYP3A5 or CYP2C18 or CYP2E1 or CYP2J2 or CYP19A1 or CYP1B1 or CYP2C9 or CYP2C8 or CYP1A1 or CYP1A2 or CYP4B1 or CYP2U1 or CYP3A4 or CYP3A7 or CYP2S1 or CYP4F11 or CYP4Z1 or CYP4F12 or CYP4X1 or CYP4F8 or CYP2B6 or CYP2F1 or CYP2A13 or CYP2A7 or CYP2A6 or CYP3A7-CYP3A51P
   MetaNetX MNXR103870

76. MAR01153, EC 1.14.14.1
   6,7-dihydro-5-oxo-LTB4 + H+ + NADPH <=> 6,7-dihydro-LTB4 + NADP+  (cytosol)
   Genes: CYP3A43 or CYP2D6 or CYP3A5 or CYP2C18 or CYP2E1 or CYP2J2 or CYP19A1 or CYP1B1 or CYP2C9 or CYP2C8 or CYP1A1 or CYP1A2 or CYP4B1 or CYP2U1 or CYP3A4 or CYP3A7 or CYP2C19 or CYP2S1 or CYP4F11 or CYP4Z1 or CYP4F12 or CYP4X1 or CYP4F8 or CYP2B6 or CYP2F1 or CYP2A13 or CYP2A7 or CYP2A6 or CYP3A7-CYP3A51P
   Evidence: PMID 9694844
   MetaNetX MNXR103871

77. MAR01157, EC 6.2.1.3
   5-oxo-12(R)-hydroxy-eicosa-(8E,10E,14Z)-trienoyl-CoA + AMP + PPi <=> 6,7-dihydro-5-oxo-LTB4 + ATP + CoA  (cytosol)
   Genes: ACSL4 or ACSBG1 or ACSL3 or ACSBG2 or SLC27A2 or ACSL1 or ACSL6 or ACSL5 or MEIKIN
   Evidence: PMID 9784915
   MetaNetX MNXR103873

78. MAR01150
   5-oxo-6-trans-LTB4 + H+ + NADPH <=> 6,7-dihydro-5-oxo-LTB4 + NADP+  (mitochondria)
   Genes: CYP3A43 or CYP2D6 or CYP3A5 or CYP2C18 or CYP2E1 or CYP2J2 or CYP19A1 or CYP1B1 or CYP2C9 or CYP2C8 or CYP1A1 or CYP1A2 or CYP4B1 or CYP2U1 or CYP3A4 or CYP3A7 or CYP2S1 or CYP4F11 or CYP4Z1 or CYP4F12 or CYP4X1 or CYP4F8 or CYP2B6 or CYP2F1 or CYP2A13 or CYP2A7 or CYP2A6 or CYP3A7-CYP3A51P
   MetaNetX MNXR103870

79. MAR01154, EC 1.14.14.1
   6,7-dihydro-5-oxo-LTB4 + H+ + NADPH <=> 6,7-dihydro-LTB4 + NADP+  (mitochondria)
   Genes: CYP3A43 or CYP2D6 or CYP3A5 or CYP2C18 or CYP2E1 or CYP2J2 or CYP19A1 or CYP1B1 or CYP2C9 or CYP2C8 or CYP1A1 or CYP1A2 or CYP4B1 or CYP2U1 or CYP3A4 or CYP3A7 or CYP2C19 or CYP2S1 or CYP4F11 or CYP4Z1 or CYP4F12 or CYP4X1 or CYP4F8 or CYP2B6 or CYP2F1 or CYP2A13 or CYP2A7 or CYP2A6 or CYP3A7-CYP3A51P
   Evidence: PMID 9694844

80. MAR01151
   5-oxo-6-trans-LTB4 + H+ + NADPH <=> 6,7-dihydro-5-oxo-LTB4 + NADP+  (endoplasmic reticulum)
   Genes: CYP3A43 or CYP2D6 or CYP3A5 or CYP2C18 or CYP2E1 or CYP2J2 or CYP19A1 or CYP1B1 or CYP2C9 or CYP2C8 or CYP1A1 or CYP1A2 or CYP4B1 or CYP2U1 or CYP3A4 or CYP3A7 or CYP2S1 or CYP4F11 or CYP4Z1 or CYP4F12 or CYP4X1 or CYP4F8 or CYP2B6 or CYP2F1 or CYP2A13 or CYP2A7 or CYP2A6 or CYP3A7-CYP3A51P
   MetaNetX MNXR103870

81. MAR01155, EC 1.14.14.1
   6,7-dihydro-5-oxo-LTB4 + H+ + NADPH <=> 6,7-dihydro-LTB4 + NADP+  (endoplasmic reticulum)
   Genes: CYP3A43 or CYP2D6 or CYP3A5 or CYP2C18 or CYP2E1 or CYP2J2 or CYP19A1 or CYP1B1 or CYP2C9 or CYP2C8 or CYP1A1 or CYP1A2 or CYP4B1 or CYP2U1 or CYP3A4 or CYP3A7 or CYP2C19 or CYP2S1 or CYP4F11 or CYP4Z1 or CYP4F12 or CYP4X1 or CYP4F8 or CYP2B6 or CYP2F1 or CYP2A13 or CYP2A7 or CYP2A6 or CYP3A7-CYP3A51P
   Evidence: PMID 9694844
   MetaNetX MNXR103871

82. MAR01152
   5-oxo-6-trans-LTB4 + H+ + NADPH <=> 6,7-dihydro-5-oxo-LTB4 + NADP+  (peroxisome)
   Genes: CYP3A43 or CYP2D6 or CYP3A5 or CYP2C18 or CYP2E1 or CYP2J2 or CYP19A1 or CYP1B1 or CYP2C9 or CYP2C8 or CYP1A1 or CYP1A2 or CYP4B1 or CYP2U1 or CYP3A4 or CYP3A7 or CYP2S1 or CYP4F11 or CYP4Z1 or CYP4F12 or CYP4X1 or CYP4F8 or CYP2B6 or CYP2F1 or CYP2A13 or CYP2A7 or CYP2A6 or CYP3A7-CYP3A51P
   MetaNetX MNXR103870

83. MAR01156, EC 1.14.14.1
   6,7-dihydro-5-oxo-LTB4 + H+ + NADPH <=> 6,7-dihydro-LTB4 + NADP+  (peroxisome)
   Genes: CYP3A43 or CYP2D6 or CYP3A5 or CYP2C18 or CYP2E1 or CYP2J2 or CYP19A1 or CYP1B1 or CYP2C9 or CYP2C8 or CYP1A1 or CYP1A2 or CYP4B1 or CYP2U1 or CYP3A4 or CYP3A7 or CYP2C19 or CYP2S1 or CYP4F11 or CYP4Z1 or CYP4F12 or CYP4X1 or CYP4F8 or CYP2B6 or CYP2F1 or CYP2A13 or CYP2A7 or CYP2A6 or CYP3A7-CYP3A51P
   Evidence: PMID 9694844

Subsystem: Leukotriene metabolism